One subsystem of lane821s003035_bin.1.p (franciscozorrilla/soil_auxo), a genome-scale metabolic model of an organism or community that the file does not name: 19 reactions and 18 genes.
The model file names no subsystems; reactions are grouped by the subsystem or pathway that their identifiers have in BiGG, VMH, KEGG or MetaCyc, so a group may be only a fragment of its pathway.

1. Acetolactate synthase, EC 2.2.1.6
   H+ + 2 Pyruvate => (S)-2-Acetolactate + CO2  (cytosol)
   Genes: NODE_2_length_1068997_cov_945_179723_132 or (NODE_2_length_1068997_cov_945_179723_622 and NODE_2_length_1068997_cov_945_179723_623)
   Rhea 25249, 25250; KEGG R00226; MetaNetX MNXR95271

2. Ketol-acid reductoisomerase (2,3-dihydroxy-3-methylbutanoate), EC 1.1.1.383, 1.1.1.86
   (R)-2,3-Dihydroxy-3-methylbutanoate + NADP+ <=> (S)-2-Acetolactate + H+ + NADPH  (cytosol)
   Genes: NODE_2_length_1068997_cov_945_179723_624
   Rhea 22068, 22069; KEGG R04439; MetaNetX MNXR97523

3. Acyl CoA dehydrogenase  isobutyryl CoA, EC 1.3.99.2
   2 Isobutyryl-CoA + O2 => 2 2-Methylprop-2-enoyl-CoA + 2 H2O  (cytosol)
   Genes: NODE_3_length_846131_cov_785_661215_25 or NODE_3_length_846131_cov_785_661215_541 or NODE_4_length_442511_cov_1292_584951_336
   MetaNetX MNXR95362

4. Dihydroxy-acid dehydratase (2,3-dihydroxy-3-methylbutanoate), EC 4.2.1.9
   (R)-2,3-Dihydroxy-3-methylbutanoate => 3-Methyl-2-oxobutanoate + H2O  (cytosol)
   Genes: NODE_2_length_1068997_cov_945_179723_1018
   Rhea 24809, 24810; KEGG R04441; MetaNetX MNXR97358

5. 2-isopropylmalate synthase, EC 2.3.3.13
   3-Methyl-2-oxobutanoate + Acetyl-CoA + H2O => 3-Carboxy-3-hydroxy-4-methylpentanoate + CoA + H+  (cytosol)
   Genes: NODE_28_length_13931_cov_36_259853_1 or NODE_2_length_1068997_cov_945_179723_625
   Rhea 21524, 21525; KEGG R01213; MetaNetX MNXR100879

6. 2-isopropylmalate hydratase, EC 4.2.1.33
   2-Isopropylmaleate + H2O <=> 3-Carboxy-3-hydroxy-4-methylpentanoate  (cytosol)
   Genes: NODE_2_length_1068997_cov_945_179723_627 and NODE_2_length_1068997_cov_945_179723_628
   Rhea 16293, 16294; KEGG R03968; MetaNetX MNXR100826

7. Valine dehydrogenase, EC 1.4.1.23, 1.4.1.9
   H2O + NAD+ + L-Valine <=> 3-Methyl-2-oxobutanoate + H+ + NADH + Ammonium  (cytosol)
   Genes: NODE_1_length_1547047_cov_986_860280_708
   Rhea 30763, 30764; KEGG R01434; MetaNetX MNXR105183

8. Valine transaminase, EC 2.6.1.42, 2.6.1.6
   2-Oxoglutarate + L-Valine <=> 3-Methyl-2-oxobutanoate + L-Glutamate  (cytosol)
   Genes: NODE_2_length_1068997_cov_945_179723_621
   Rhea 24813, 24814; KEGG R01214; MetaNetX MNXR96230

9. Isoleucine transaminase, EC 2.6.1.42
   2-Oxoglutarate + L-Isoleucine <=> (S)-3-Methyl-2-oxopentanoate + L-Glutamate  (cytosol)
   Genes: NODE_2_length_1068997_cov_945_179723_621
   Rhea 24801, 24802; KEGG R02199; MetaNetX MNXR96228

10. Leucine transaminase, EC 2.6.1.42, 2.6.1.6, 2.6.1.67
   2-Oxoglutarate + L-Leucine <=> 4-Methyl-2-oxopentanoate + L-Glutamate  (cytosol)
   Genes: NODE_2_length_1068997_cov_945_179723_621
   Rhea 18321, 18322; KEGG R01090; MetaNetX MNXR96229

11. L leucine dehydrogenase, EC 1.4.1.9
   H2O + L-Leucine + NAD+ <=> 4-Methyl-2-oxopentanoate + H+ + NADH + Ammonium  (cytosol)
   Genes: NODE_1_length_1547047_cov_986_860280_708
   Rhea 12220, 12221; KEGG R01088; MetaNetX MNXR101096

12. 3-isopropylmalate dehydrogenase, EC 1.1.1.85
   3-Carboxy-2-hydroxy-4-methylpentanoate + NAD+ => 3-Carboxy-4-methyl-2-oxopentanoate + H+ + NADH  (cytosol)
   Genes: NODE_2_length_1068997_cov_945_179723_626
   Rhea 10892, 10893; KEGG R04426; MetaNetX MNXR100878

13. 2-Oxo-4-methyl-3-carboxypentanoate decarboxylation, EC 1.1.1.85
   3-Carboxy-4-methyl-2-oxopentanoate + H+ => 4-Methyl-2-oxopentanoate + CO2  (cytosol)
   Genes: none (spontaneous)
   Rhea 25078, 25079; KEGG R01652; MetaNetX MNXR102180

14. 3-isopropylmalate dehydratase, EC 4.2.1.33
   3-Carboxy-2-hydroxy-4-methylpentanoate <=> 2-Isopropylmaleate + H2O  (cytosol)
   Genes: NODE_2_length_1068997_cov_945_179723_627 and NODE_2_length_1068997_cov_945_179723_628
   Rhea 10676, 10677; KEGG R04001; MetaNetX MNXR100827

15. Methylmalonate semialdehyde dehydrogenase, EC 1.2.1.27
   2-Methyl-3-oxopropanoate + CoA + NAD+ => CO2 + NADH + Propanoyl-CoA  (cytosol)
   Genes: NODE_1_length_1547047_cov_986_860280_1465
   KEGG R00922; MetaNetX MNXR101662

16. L-threonine deaminase, EC 4.3.1.19
   L-Threonine => 2-Oxobutanoate + Ammonium  (cytosol)
   Genes: NODE_10_length_64715_cov_2005_640382_7 or NODE_2_length_1068997_cov_945_179723_1019
   Rhea 22108, 22109; KEGG R00996; MetaNetX MNXR104714

17. 2-aceto-2-hydroxybutanoate synthase, EC 2.2.1.6
   2-Oxobutanoate + H+ + Pyruvate => (S)-2-Aceto-2-hydroxybutanoate + CO2  (cytosol)
   Genes: NODE_2_length_1068997_cov_945_179723_132 or (NODE_2_length_1068997_cov_945_179723_622 and NODE_2_length_1068997_cov_945_179723_623)
   Rhea 27654, 27655; KEGG R08648; MetaNetX MNXR95260

18. Ketol-acid reductoisomerase (2-Acetolactate), EC 1.1.1.86
   (S)-2-Aceto-2-hydroxybutanoate + H+ + NADPH <=> (R)-2,3-Dihydroxy-3-methylpentanoate + NADP+  (cytosol)
   Genes: NODE_2_length_1068997_cov_945_179723_624
   Rhea 13493, 13494; MetaNetX MNXR100902

19. Dihydroxy-acid dehydratase (2,3-dihydroxy-3-methylpentanoate), EC 4.2.1.9
   (R)-2,3-Dihydroxy-3-methylpentanoate => (S)-3-Methyl-2-oxopentanoate + H2O  (cytosol)
   Genes: NODE_2_length_1068997_cov_945_179723_1018
   Rhea 27694, 27695; KEGG R05070; MetaNetX MNXR97359

Genes: NODE_2_length_1068997_cov_945_179723_132, NODE_2_length_1068997_cov_945_179723_622, NODE_2_length_1068997_cov_945_179723_623, NODE_3_length_846131_cov_785_661215_25, NODE_3_length_846131_cov_785_661215_541, NODE_4_length_442511_cov_1292_584951_336, NODE_2_length_1068997_cov_945_179723_1018, NODE_2_length_1068997_cov_945_179723_621, NODE_2_length_1068997_cov_945_179723_626, NODE_2_length_1068997_cov_945_179723_627, NODE_2_length_1068997_cov_945_179723_628, NODE_28_length_13931_cov_36_259853_1, NODE_2_length_1068997_cov_945_179723_625, NODE_2_length_1068997_cov_945_179723_624, NODE_1_length_1547047_cov_986_860280_708, NODE_1_length_1547047_cov_986_860280_1465, NODE_10_length_64715_cov_2005_640382_7, NODE_2_length_1068997_cov_945_179723_1019

Subsystem: Valine, leucine, and isoleucine metabolism